Cardiolipin Biosynthesis CL(10:0/10:0/16:0/a-21:0) (SMP0175468, PW177160)

Organism: Homo sapiens
Category: Metabolic

Description
Cardiolipin (CL) is an important component of the inner mitochondrial membrane where it constitutes about 20% of the total lipid composition. It is essential for the optimal function of numerous enzymes that are involved in mitochondrial energy metabolism (Wikipedia). Cardiolipin biosynthesis occurs mainly in the mitochondria, but there also exists an alternative synthesis route for CDP-diacylglycerol that takes place in the endoplasmic reticulum. This second route may supplement this pathway. All membrane-localized enzymes are coloured dark green in the image. First, dihydroxyacetone phosphate (or glycerone phosphate) from glycolysis is used by the cytosolic enzyme glycerol-3-phosphate dehydrogenase [NAD(+)] to synthesize sn-glycerol 3-phosphate. Second, the mitochondrial outer membrane enzyme glycerol-3-phosphate acyltransferase esterifies an acyl-group to the sn-1 position of sn-glycerol 3-phosphate to form 1-acyl-sn-glycerol 3-phosphate (lysophosphatidic acid or LPA). Third, the enzyme 1-acyl-sn-glycerol-3-phosphate acyltransferase converts LPA into phosphatidic acid (PA or 1,2-diacyl-sn-glycerol 3-phosphate) by esterifying an acyl-group to the sn-2 position of the glycerol backbone. PA is then transferred to the inner mitochondrial membrane to continue cardiolipin synthesis. Fourth, magnesium-dependent phosphatidate cytidylyltransferase catalyzes the conversion of PA into CDP-diacylglycerol. Fifth, CDP-diacylglycerol--glycerol-3-phosphate 3-phosphatidyltransferase synthesizes phosphatidylglycerophosphate (PGP). Sixth, phosphatidylglycerophosphatase and protein-tyrosine phosphatase dephosphorylates PGP to form phosphatidylglycerol (PG). Last, cardiolipin synthase catalyzes the synthesis of cardiolipin by transferring a phosphatidyl group from a second CDP-diacylglycerol to PG. It requires a divalent metal cation cofactor.

Proteins
Glycerol-3-phosphate dehydrogenase [NAD(+)], cytoplasmic (GPD1, P21695); 1-Acyl-sn-glycerol-3-phosphate acyltransferase epsilon (AGPAT5, Q9NUQ2); Phosphatidate cytidylyltransferase 2 (CDS2, O95674); CDP-diacylglycerol--glycerol-3-phosphate 3-phosphatidyltransferase, mitochondrial (PGS1, Q32NB8); Phosphatidylglycerophosphatase and protein-tyrosine phosphatase 1 (PTPMT1, Q8WUK0); Cardiolipin synthase (CRLS1, Q9UJA2); Glycerol-3-phosphate acyltransferase

Genes in the diagram
GPAM

Metabolites
CDP-DG(10:0/10:0); Coenzyme A; Cytidine monophosphate; Cytidine triphosphate; Decanoyl-CoA; Dihydroxyacetone phosphate; Glycerol 3-phosphate; Hydrogen Ion; LysoPA(10:0/0:0); NAD; NADH; PA(10:0/10:0); PG(16:0/16:0); PGP(10:0/10:0); Phosphate; Pyrophosphate; Water

Reactions among these elements
1. Dihydroxyacetone phosphate + NADH => Glycerol 3-phosphate + NAD; catalysed by Glycerol-3-phosphate dehydrogenase [NAD(+)], cytoplasmic (GPD1)
2. Decanoyl-CoA + Glycerol 3-phosphate => Coenzyme A + LysoPA(10:0/0:0); catalysed by Glycerol-3-phosphate acyltransferase (GPAM), glycerol-3-phosphate acyltransferase
3. LysoPA(10:0/0:0) + Decanoyl-CoA => Coenzyme A + PA(10:0/10:0); catalysed by 1-Acyl-sn-glycerol-3-phosphate acyltransferase epsilon

References
PMID 16678169, PMID 21173190, PMID 22409430, PMID 18238778, PMID 24549054, PMID 7772607, PMID 14702039, PMID 17974005